Organism: Bos taurus
Category: Metabolic

Reactions:
1. NADH + Dihydroxyacetone phosphate + Hydrogen Ion => NAD + Glycerol 3-phosphate; enzyme: Glycerol-3-phosphate dehydrogenase [NAD(+)], cytoplasmic (GPD1)
2. Isoheneicosanoyl-CoA + Glycerol 3-phosphate => Coenzyme A + LPA(i-21:0/0:0); enzyme: Dihydroxyacetone phosphate acyltransferase (GNPAT)
3. Transport: LPA(i-21:0/0:0) [Mitochondrial Outer Membrane] => LPA(i-21:0/0:0) [Endoplasmic Reticulum Membrane]
4. LPA(i-21:0/0:0) + Lauroyl-CoA => Coenzyme A + PA(i-21:0/12:0); enzyme: 1-acyl-sn-glycerol-3-phosphate acyltransferase alpha (AGPAT1)
5. Water + PA(i-21:0/12:0) => DG(i-21:0/12:0/0:0) + Phosphate; enzyme: Lipin 1 (LPIN1)
6. DG(i-21:0/12:0/0:0) + Anteisopentadecanoyl-CoA => Coenzyme A + TG(i-21:0/12:0/a-15:0); enzyme: Diacylglycerol O-acyltransferase 1 (DGAT1)

Linked pathways:
Glycolysis via Dihydroxyacetone phosphate

Proteins:
Glycerol-3-phosphate dehydrogenase [NAD(+)], cytoplasmic (GPD1, Q5EA88); Dihydroxyacetone phosphate acyltransferase (GNPAT, A4IF87); Lipin 1 (LPIN1, E1BPE8); Diacylglycerol O-acyltransferase 1 (DGAT1, Q8MK44); 1-acyl-sn-glycerol-3-phosphate acyltransferase alpha (AGPAT1, Q95JH2)

Metabolites:
Anteisopentadecanoyl-CoA; Coenzyme A; DG(i-21:0/12:0/0:0); Dihydroxyacetone phosphate; Glycerol 3-phosphate; Hydrogen Ion; Isoheneicosanoyl-CoA; LPA(i-21:0/0:0); Lauroyl-CoA; NAD; NADH; PA(i-21:0/12:0); Phosphate; TG(i-21:0/12:0/a-15:0); Water

Summary:
A triglyceride (TG, triacylglycerol, TAG, or triacylglyceride) is an ester derived from glycerol and three fatty acids. Triglycerides are the main constituents of body fat in humans and other animals, as well as vegetable fat. They are also present in the blood to enable the bidirectional transference of adipose fat and blood glucose from the liver, and are a major component of human skin oils (Wikipedia). De novo biosynthesis of triglycerides is also known as the phosphatidic acid pathway, and it is mainly associated with the liver and adipose tissue. All membrane-localized enzymes are coloured dark green in the image. First, dihydroxyacetone phosphate (or glycerone phosphate) from glycolysis is used by the cytosolic enzyme glycerol-3-phosphate dehydrogenase [NAD(+)] to synthesize sn-glycerol 3-phosphate. Second, the mitochondrial outer membrane enzyme glycerol-3-phosphate acyltransferase esterifies an acyl-group to the sn-1 position of sn-glycerol 3-phosphate to form 1-acyl-sn-glycerol 3-phosphate (lysophosphatidic acid or LPA). The next three steps are localized to the endoplasmic reticulum membrane. The enzyme 1-acyl-sn-glycerol-3-phosphate acyltransferase converts LPA into phosphatidic acid (1,2-diacyl-sn-glycerol 3-phosphate) by esterifying an acyl-group to the sn-2 position of the glycerol backbone. Next, magnesium-dependent phosphatidate phosphatase catalyzes the conversion of phosphatidic acid into diacylglycerol. Last, the enzyme diacylglycerol O-acyltransferase synthesizes triacylglycerol from diacylglycerol and a fatty acyl-CoA.

Pathway: De Novo Triacylglycerol Biosynthesis TG(i-21:0/12:0/a-15:0) (SMP0111284, PW112327)